tetrahydrofolate biosynthesis in an organism or community that the file does not name
Subsystem of output (mishakula-group/BioEMMA_article), a genome-scale metabolic model of an organism or community that the file does not name. It holds 10 reactions and 9 genes.

reaction | equation | compartment | EC | gene rule | PMID
10-Formyltetrahydrofolate:L-glutamate ligase (ADP-forming) | ATP + L-Glutamate + 10-Formyltetrahydrofolate => Phosphate + H+ + ADP + 10-Formyl-THF-L-glutamate | cytosol | 6.3.2.12 | BJKHBEAE_00989 | -
2-amino-4-hydroxy-6-hydroxymethyl-7,8-dihydropteridine:4-aminobenzoate 2-amino-4-hydroxydihydropteridine-6-methenyltransferase | ABEE + 6-hydroxymethyl dihydropterin => H2O + Dihydropteroate | cytosol | 2.5.1.15 | BJKHBEAE_01980 | -
7,8-dihydropteroate:L-glutamate ligase (ADP-forming) | ATP + L-Glutamate + Dihydropteroate => Phosphate + H+ + ADP + Dihydrofolate | cytosol | 6.3.2.12 | BJKHBEAE_00989 | -
5,6,7,8-Tetrahydrofolate:NAD+ oxidoreductase | NAD + Tetrahydrofolate <=> H+ + NADH + Dihydrofolate | cytosol | 1.5.1.3 | BJKHBEAE_00371 or BJKHBEAE_00387 or BJKHBEAE_01374 or BJKHBEAE_01542 or BJKHBEAE_02914 or BJKHBEAE_03742 or BJKHBEAE_03879 | -
5,6,7,8-Tetrahydrofolate:NADP+ oxidoreductase | NADP + Tetrahydrofolate <=> H+ + NADPH + Dihydrofolate | cytosol | 1.5.1.3 | BJKHBEAE_00371 or BJKHBEAE_00387 or BJKHBEAE_01374 or BJKHBEAE_01542 or BJKHBEAE_02914 or BJKHBEAE_03742 or BJKHBEAE_03879 | -
Dihydrofolate:NAD+ oxidoreductase | NAD + Dihydrofolate <=> H+ + NADH + Folate | cytosol | 1.5.1.3 | BJKHBEAE_00371 or BJKHBEAE_00387 or BJKHBEAE_01374 or BJKHBEAE_01542 or BJKHBEAE_02914 or BJKHBEAE_03742 or BJKHBEAE_03879 | -
Dihydrofolate:NADP+ oxidoreductase | H+ + NADPH + Folate => NADP + Dihydrofolate | cytosol | 1.5.1.3 | BJKHBEAE_00371 or BJKHBEAE_00387 or BJKHBEAE_01374 or BJKHBEAE_01542 or BJKHBEAE_02914 or BJKHBEAE_03742 or BJKHBEAE_03879 | -
5,6,7,8-tetrahydrofolate:NADP+ oxidoreductase | 2 H+ + 2 NADPH + Folate => 2 NADP + Tetrahydrofolate | cytosol | 1.5.1.3 | BJKHBEAE_00371 or BJKHBEAE_00387 or BJKHBEAE_01374 or BJKHBEAE_01542 or BJKHBEAE_02914 or BJKHBEAE_03742 or BJKHBEAE_03879 | -
5,6,7,8-Tetrahydrofolate:NAD+ oxidoreductase | 2 H+ + 2 NADH + Folate => 2 NAD + Tetrahydrofolate | cytosol | 1.5.1.3 | BJKHBEAE_00371 or BJKHBEAE_00387 or BJKHBEAE_01374 or BJKHBEAE_01542 or BJKHBEAE_02914 or BJKHBEAE_03742 or BJKHBEAE_03879 | -
2-amino-4-hydroxy-6-hydroxymethyl-7,8-dihydropteridine-diphosphate:4-aminobenzoate 2-amino-4-hydroxydihydropteridine-6-methenyltransferase | ABEE + 2-Amino-4-hydroxy-6-hydroxymethyl-7-8-dihydropteridinediphosphate => PPi + H+ + Dihydropteroate | cytosol | 2.5.1.15 | BJKHBEAE_01980 | -

Genes: BJKHBEAE_00371, BJKHBEAE_00387, BJKHBEAE_01374, BJKHBEAE_01542, BJKHBEAE_02914, BJKHBEAE_03742, BJKHBEAE_03879, BJKHBEAE_00989, BJKHBEAE_01980